Tetrahydrobiopterin metabolism in Phocaeicola massiliensis
Subsystem of Bacteroides_massiliensis_B846dnLKV334 (opencobra/cobratoolbox), a genome-scale metabolic model of Phocaeicola massiliensis. It holds 3 reactions and 2 genes.

- H+ + NADH + 6,7-dihydrobiopterin => NAD+ + 5,6,7,8-tetrahydrobiopterin in the cytosol. 6,7-dihydropteridine reductase (EC 1.5.1.34), encoded by g.29559.CDS.2999.
- H2O + GTP => H+ + 7,8-dihydroneopterin 3'-triphosphate(4-) + Formate in the cytosol. GTP cyclohydrolase I (EC 3.5.4.16), encoded by 1121098.3.peg.2453.
- H+ + NADPH + 6,7-dihydrobiopterin => NADP+ + 5,6,7,8-tetrahydrobiopterin in the cytosol. NADPH:6,7-dihydropteridine oxidoreductase Folate biosynthesis EC:1.5.1.34, encoded by g.29559.CDS.2999.